One subsystem of Recon3D (esig626/Metabolic_Networks), a genome-scale metabolic model of Homo sapiens: 24 reactions and 22 genes.

reaction | equation | compartment | EC | gene rule | PMID
Dihydoorotic Acid Dehydrogenase (Quinone 10) | Ubiquinone-10 [mitochondrion] + (S)-Dihydroorotate [cytosol] => Ubiquinol-10 [mitochondrion] + Orotate [cytosol] | several | 1.3.3.1 | DHODH | 10727948, 9693067
Orotate Phosphoribosyltransferase | Diphosphate + Orotidine 5'-Phosphate <=> Orotate + 5-Phospho-Alpha-D-Ribose 1-Diphosphate | cytosol | 2.4.2.10 | UMPS | 3279416, 6574608, 6893554, 9042911
Uracil Phosphoribosyltransferase | Uracil + 5-Phospho-Alpha-D-Ribose 1-Diphosphate => Diphosphate + Uridine-5'-Monophosphate | cytosol | 2.4.2.9 | UPRT | -
Uridine Kinase (ATP:Uridine) | ATP + Uridine => H+ + ADP + Uridine-5'-Monophosphate | cytosol | 2.7.1.48 | UCK2 or UCK1 or UCKL1 | 11306702, 12199906, 8812458
DTMP Kinase | Deoxyadenosine Triphosphate + Deoxythymidine-5'-Phosphate <=> Deoxyadenosine Diphosphate + Deoxythymidine-5'-Diphosphate | mitochondrion | 2.7.4.9 | - | 8024690
Nucleoside-Diphosphate Kinase | Deoxyadenosine Triphosphate + Deoxythymidine-5'-Diphosphate <=> Deoxyadenosine Diphosphate + Deoxythymidine-5'-Triphosphate | mitochondrion | 2.7.4.6 | NME4 | 3026468
DTMP Kinase | Deoxyadenosine Triphosphate + Deoxythymidine-5'-Phosphate <=> Deoxyadenosine Diphosphate + Deoxythymidine-5'-Diphosphate | nucleus | 2.7.4.9 | - | 8024690
Nucleoside-Diphosphate Kinase | Deoxyadenosine Triphosphate + Deoxythymidine-5'-Diphosphate <=> Deoxyadenosine Diphosphate + Deoxythymidine-5'-Triphosphate | nucleus | 2.7.4.6 | NME1 or NME2 | 3026468
Nucleoside-Diphosphate Kinase | Deoxyadenosine Triphosphate + Deoxythymidine-5'-Diphosphate <=> Deoxyadenosine Diphosphate + Deoxythymidine-5'-Triphosphate | cytosol | 2.7.4.6 | - | 3026468
Pyruvate Kinase | H+ + Phosphoenolpyruvate + Deoxythymidine-5'-Diphosphate <=> Pyruvate + Deoxythymidine-5'-Triphosphate | cytosol | 2.7.1.40 | PKM | 10585400, 8967971
Ribonucleoside-Diphosphate Reductase | Uridine-5'-TrIphosphate + Reduced Thioredoxin <=> H2O + Deoxyuridine-5'-Triphosphate + Oxidized Thioredoxin | mitochondrion | 1.17.4.1 | - | 6997299, 8483833
Ribonucleoside-Diphosphate Reductase | Uridine-5'-TrIphosphate + Reduced Thioredoxin <=> H2O + Deoxyuridine-5'-Triphosphate + Oxidized Thioredoxin | nucleus | 1.17.4.1 | RRM2B | 6997299, 8483833
Thymidine Kinase | Deoxyguanosine-5'-Triphosphate + Deoxyuridine <=> H+ + Deoxyguanosine-5'-Diphosphate + Deoxyuridine-5'-Monophosphate | cytosol | 2.7.1.21 | - | 11812127
Thymidine Kinase | Deoxyguanosine-5'-Triphosphate + Deoxyuridine <=> H+ + Deoxyguanosine-5'-Diphosphate + Deoxyuridine-5'-Monophosphate | mitochondrion | 2.7.1.21 | TK2 | 11812127
DTMP Kinase in Mitochondria | ATP + Deoxythymidine-5'-Phosphate => ADP + Deoxythymidine-5'-Diphosphate | mitochondrion | 2.7.4.12, 2.7.4.13, 2.7.4.9 | DTYMK | 17403938
Urik3 | Iinosine-5'-Triphosphate + Uridine => H+ + Inosine-5'-Diphosphate + Uridine-5'-Monophosphate | cytosol | 2.7.1.48 | - | 22041191
Carbamoyl-Phosphate Synthase (Glutamine-Hydrolysing) | H2O + 2 ATP + Bicarbonate + L-Glutamine => 2 H+ + 2 ADP + Orthophosphate + L-Glutamate + Carbamoyl Phosphate | cytosol | 6.3.5.5 | CAD | -
Aspartate Carbamoyltransferase (Reversible) | L-Aspartate + Carbamoyl Phosphate <=> H+ + Orthophosphate + N-Carbamoyl-L-Aspartate | cytosol | 2.1.3.2 | CAD | 2565865, 8619816
Dihydroorotase | H2O + (S)-Dihydroorotate <=> H+ + N-Carbamoyl-L-Aspartate | cytosol | 3.5.2.3 | CAD | 2565865, 8619816
CTP Synthase (Glutamine) | H2O + ATP + L-Glutamine + Uridine-5'-TrIphosphate => 2 H+ + ADP + Orthophosphate + L-Glutamate + Cytidine-5'-Triphosphate | cytosol | 6.3.4.2 | CTPS1 or CTPS2 | -
Orotidine-5'-Phosphate Decarboxylase | H+ + Orotidine 5'-Phosphate => CO2 + Uridine-5'-Monophosphate | cytosol | 4.1.1.23 | UMPS | 3279416, 6574608, 6893554, 9042911
HMR_4182 | GTP + Cytidine => H+ + GDP + Cytidine 5'-Monophosphate | cytosol | 2.7.1.- | FAM20B or FN3KRP or NOL9 or FN3K or FGGY | -
DCTP Deaminase | H2O + H+ + Deoxycytidine-5'-Triphosphate => Ammonium + Deoxyuridine-5'-Triphosphate | cytosol | 3.5.4.13 | - | -
Uracil Hydro-Lyase (Adding D-Ribose 5-Phosphate;Pseudouridine-5'-Phosphate-Forming) | H2O + Pseudouridine 5'-Phosphate <=> Uracil + Alpha-D-Ribose 5-Phosphate | cytosol | 4.2.1.70 | RPUSD4 | -

Genes: CAD, DHODH, UMPS, UCK2, UCK1, UCKL1, NME4, NME1, NME2, RRM2B, TK2, PKM, DTYMK, CTPS1, CTPS2, FAM20B, FN3KRP, NOL9, FN3K, FGGY, UPRT, RPUSD4

Subsystem: Pyrimidine synthesis